blankName (saracardoso/Metabolic_Models): genome-scale metabolic model of Homo sapiens
File HumanGEM-1.8.0.xml.gz in the GitHub repository saracardoso/Metabolic_Models.
Genome-scale metabolic models are valuable tools to study metabolism and provide a scaffold for the integrative analysis of omics data. This is the latest version of Human-GEM, which is a genome-scale metabolic model of a generic human cell. The objective of Human-GEM is to serve as a community model for enabling integrative and mechanistic studies of human metabolism.

The model has 13083 reactions, 8378 metabolites and 3625 genes. Metabolites by compartment: cytosol 3338, extracellular 1665, mitochondria 951, endoplasmic reticulum 935, peroxisome 510, lysosome 457, Golgi apparatus 339, nucleus 181, inner mitochondria 2.

Subsystems (reactions, genes):
- Transport reactions: 4195, 608
- Exchange/demand reactions: 1662, 0
- Drug metabolism: 572, 55
- Fatty acid oxidation: 524, 69
- Bile acid biosynthesis: 263, 97
- Peptide metabolism: 242, 0
- Formation and hydrolysis of cholesterol esters: 179, 4
- Leukotriene metabolism: 170, 206
- Phenylalanine, tyrosine and tryptophan biosynthesis: 161, 213
- Xenobiotics metabolism: 158, 114
- Isolated: 151, 981
- Arachidonic acid metabolism: 137, 108
- Carnitine shuttle (endoplasmic reticular): 131, 7
- Sphingolipid metabolism: 131, 134
- Nucleotide metabolism: 125, 160
- Carnitine shuttle (mitochondrial): 112, 8
- Purine metabolism: 109, 144
- Glycerophospholipid metabolism: 106, 114
- Arginine and proline metabolism: 100, 60
- N-glycan metabolism: 95, 69
- Steroid metabolism: 95, 95
- Inositol phosphate metabolism: 93, 108
- Retinol metabolism: 86, 128
- Miscellaneous: 85, 94
- Tyrosine metabolism: 81, 60
- Pyrimidine metabolism: 78, 76
- Fatty acid biosynthesis: 77, 27
- Glycerolipid metabolism: 76, 68
- Keratan sulfate degradation: 76, 13
- Omega-3 fatty acid metabolism: 75, 53
- Prostaglandin biosynthesis: 71, 50
- Fatty acid activation (cytosolic): 67, 17
- Glycine, serine and threonine metabolism: 66, 59
- Estrogen metabolism: 66, 71
- Folate metabolism: 65, 21
- Acyl-CoA hydrolysis: 64, 8
- Cholesterol metabolism: 62, 31
- Eicosanoid metabolism: 60, 43
- Omega-6 fatty acid metabolism: 59, 39
- Beta oxidation of even-chain fatty acids (mitochondrial): 59, 13
- Keratan sulfate biosynthesis: 59, 22
- Valine, leucine, and isoleucine metabolism: 58, 74
- Carnitine shuttle (cytosolic): 57, 3
- Fatty acid activation (endoplasmic reticular): 55, 11
- Glycosphingolipid biosynthesis-lacto and neolacto series: 51, 27
- Vitamin E metabolism: 51, 55
- Beta oxidation of even-chain fatty acids (peroxisomal): 50, 9
- Blood group biosynthesis: 49, 16
- Pool reactions: 49, 19
- Cysteine and methionine metabolism: 47, 54
- Tricarboxylic acid cycle and glyoxylate/dicarboxylate metabolism: 47, 53
- Chondroitin / heparan sulfate biosynthesis: 45, 44
- Chondroitin sulfate degradation: 44, 17
- Lysine metabolism: 42, 52
- Glycolysis / Gluconeogenesis: 41, 81
- Alanine, aspartate and glutamate metabolism: 40, 40
- Starch and sucrose metabolism: 38, 31
- Amino sugar and nucleotide sugar metabolism: 38, 32
- Beta oxidation of unsaturated fatty acids (n-9) (peroxisomal): 38, 9
- Beta oxidation of odd-chain fatty acids (mitochondrial): 38, 12
- Glycosphingolipid biosynthesis-ganglio series: 37, 25
- Nicotinate and nicotinamide metabolism: 37, 49
- Protein degradation: 36, 21
- Androgen metabolism: 36, 23
- Linoleate metabolism: 35, 63
- Pyruvate metabolism: 34, 51
- Vitamin D metabolism: 34, 10
- Bile acid recycling: 33, 16
- Fatty acid biosynthesis (unsaturated): 32, 15
- Pentose phosphate pathway: 31, 31
- Glycosylphosphatidylinositol (GPI)-anchor biosynthesis: 31, 28
- Fatty acid biosynthesis (even-chain): 30, 6
- Heparan sulfate degradation: 30, 13
- Fatty acid biosynthesis (odd-chain): 29, 1
- Cholesterol biosynthesis 1 (Bloch pathway): 27, 21
- Biopterin metabolism: 27, 12
- Protein assembly: 25, 13
- Glycosphingolipid metabolism: 25, 79
- Fructose and mannose metabolism: 23, 37
- Propanoate metabolism: 23, 45
- Metabolism of other amino acids: 23, 29
- Beta oxidation of poly-unsaturated fatty acids (mitochondrial): 22, 11
- Porphyrin metabolism: 22, 21
- Galactose metabolism: 21, 29
- Aminoacyl-tRNA biosynthesis: 21, 21
- Acylglycerides metabolism: 21, 39
- Beta oxidation of phytanic acid (peroxisomal): 21, 24
- Beta oxidation of unsaturated fatty acids (n-9) (mitochondrial): 21, 14
- Histidine metabolism: 20, 56
- Fatty acid elongation (even-chain): 20, 15
- Pantothenate and CoA biosynthesis: 20, 15
- Serotonin and melatonin biosynthesis: 20, 56
- Phosphatidylinositol phosphate metabolism: 20, 22
- Tryptophan metabolism: 19, 24
- O-glycan metabolism: 19, 33
- Beta oxidation of di-unsaturated fatty acids (n-6) (peroxisomal): 19, 11
- Beta oxidation of di-unsaturated fatty acids (n-6) (mitochondrial): 19, 16
- Artificial reactions: 18, 0
- Glutathione metabolism: 17, 33
- Beta-alanine metabolism: 17, 21
- Beta oxidation of unsaturated fatty acids (n-7) (mitochondrial): 17, 14
- Terpenoid backbone biosynthesis: 17, 15
- Pentose and glucuronate interconversions: 16, 14
- Cholesterol biosynthesis 3 (Kandustch-Russell pathway): 16, 9
- Ether lipid metabolism: 16, 48
- Ascorbate and aldarate metabolism: 15, 10
- Biotin metabolism: 14, 4
- Beta oxidation of branched-chain fatty acids (mitochondrial): 13, 10
- Fatty acid elongation (odd-chain): 12, 15
- Fatty acid desaturation (even-chain): 12, 6
- Dietary fiber binding: 12, 0
- Glycosphingolipid biosynthesis-globo series: 11, 15
- Glucocorticoid biosynthesis: 11, 8
- Vitamin B6 metabolism: 11, 8
- Protein modification: 10, 207
- Sulfur metabolism: 10, 11
- Oxidative phosphorylation: 10, 100
- ROS detoxification: 10, 4
- Ubiquinone synthesis: 10, 3
- Vitamin A metabolism: 10, 8
- Butanoate metabolism: 9, 20
- C5-branched dibasic acid metabolism: 8, 3
- Lipoic acid metabolism: 8, 4
- Carnitine shuttle (peroxisomal): 8, 7
- Beta oxidation of unsaturated fatty acids (n-7) (peroxisomal): 8, 9
- Thiamine metabolism: 7, 6
- Riboflavin metabolism: 6, 13
- Phenylalanine metabolism: 6, 3
- Cholesterol biosynthesis 2: 4, 3
- Vitamin B12 metabolism: 4, 2
- Heme synthesis: 4, 2
- CoA synthesis: 4, 2
- Heme degradation: 3, 3
- Fatty acid desaturation (odd-chain): 2, 2
- Alkaloids biosynthesis: 2, 0
- Vitamin C metabolism: 2, 3
- Urea cycle: 2, 1
- Vitamin B2 metabolism: 2, 2
- Hippurate metabolism: 2, 0
- Beta oxidation of odd-chain fatty acids (peroxisomal): 1, 0
- CoA catabolism: 1, 0
- Triacylglycerol synthesis: 1, 0

Biomass reaction Generic Human Biomass Reaction: 0.505626 alanine [cytosol] + 0.35926 arginine [cytosol] + 0.279425 asparagine [cytosol] + 0.352607 aspartate [cytosol] + 20.7045 ATP [cytosol] + 0.020401 cholesterol [cytosol] + 0.011658 CL pool [cytosol] + 0.039036 CTP [cytosol] + 0.046571 cysteine [cytosol] + 0.013183 dATP [nucleus] + 0.009442 dCTP [nucleus] + 0.009898 dGTP [nucleus] + 0.013091 dTTP [nucleus] + 0.275194 glucose-6-phosphate [cytosol] + 0.385872 glutamate [cytosol] + 0.325996 glutamine [cytosol] + 0.538891 glycine [cytosol] + 0.036117 GTP [cytosol] + 20.6508 H2O [cytosol] + 0.126406 histidine [cytosol] + 0.286078 isoleucine [cytosol] + 0.545544 leucine [cytosol] + 0.592114 lysine [cytosol] + 0.153018 methionine [cytosol] + 0.154463 PC-LD pool [cytosol] + 0.055374 PE-LD pool [cytosol] + 0.259466 phenylalanine [cytosol] + 0.023315 PI pool [cytosol] + 0.412484 proline [cytosol] + 0.005829 PS-LD pool [cytosol] + 0.392525 serine [cytosol] + 0.017486 SM pool [cytosol] + 0.31269 threonine [cytosol] + 0.013306 tryptophan [cytosol] + 0.159671 tyrosine [cytosol] + 0.053446 UTP [cytosol] + 0.352607 valine [cytosol] + 0.002914 PG-CL pool [cytosol] => 20.6508 ADP [cytosol] + 20.6508 H+ [cytosol] + 20.6508 Pi [cytosol] + biomass [cytosol]

Biomass reaction Biomass maintenance reaction without replication precursors: 0.50563 alanine + 0.35926 arginine + 0.27942 asparagine + 0.35261 aspartate + 20.7045 ATP + 0.020401 cholesterol + 0.011658 CL pool + 0.039036 CTP + 0.046571 cysteine + 0.27519 glucose-6-phosphate + 0.38587 glutamate + 0.326 glutamine + 0.53889 glycine + 0.036117 GTP + 20.6508 H2O + 0.12641 histidine + 0.28608 isoleucine + 0.54554 leucine + 0.59211 lysine + 0.15302 methionine + 0.15446 PC-LD pool + 0.055374 PE-LD pool + 0.25947 phenylalanine + 0.023315 PI pool + 0.41248 proline + 0.005829 PS-LD pool + 0.39253 serine + 0.017486 SM pool + 0.31269 threonine + 0.013306 tryptophan + 0.15967 tyrosine + 0.053446 UTP + 0.35261 valine + 0.002914 PG-CL pool => 20.6508 ADP + 20.6508 H+ + 20.6508 Pi + biomass